One subsystem of SRR9206082.asm1 (Gibbons-Lab/2021_microbiome_course_data), a genome-scale metabolic model of an organism or community that the file does not name: 15 reactions and 21 genes.
The model file names no subsystems; reactions are grouped by the subsystem or pathway that their identifiers have in BiGG, VMH, KEGG or MetaCyc, so a group may be only a fragment of its pathway.

reaction | equation | compartment | EC | gene rule | PMID
Aspartate kinase | L-Aspartate + ATP <=> 4-Phospho-L-aspartate + ADP | cytosol | 2.7.2.4 | k141_376_8 or k141_514_136 | -
Aspartate-semialdehyde dehydrogenase | L-Aspartate 4-semialdehyde + NADP+ + Phosphate <=> 4-Phospho-L-aspartate + H+ + NADPH | cytosol | 1.2.1.11 | k141_862_65 | -
L-allo-threonine dehydrogenase | L-Allo-threonine + NADP+ <=> L-2-Amino-3-oxobutanoate + H+ + NADPH | cytosol | 1.1.1.381 | k141_75_11 | -
Homoserine dehydrogenase (NADPH) | L-Homoserine + NADP+ <=> L-Aspartate 4-semialdehyde + H+ + NADPH | cytosol | 1.1.1.3 | k141_376_8 | -
Dihydrodipicolinate synthase | L-Aspartate 4-semialdehyde + Pyruvate => 2,3-Dihydrodipicolinate + 2 H2O + H+ | cytosol | - | k141_404_121 | -
Dihydrodipicolinate reductase (NADPH) | 2,3-Dihydrodipicolinate + H+ + NADPH => NADP+ + 2,3,4,5-Tetrahydrodipicolinate | cytosol | 1.3.1.26 | k141_1041_54 | -
Tetrahydrodipicolinate succinylase | H2O + Succinyl-CoA + 2,3,4,5-Tetrahydrodipicolinate => CoA + N-Succinyl-2-L-amino-6-oxoheptanedioate | cytosol | 2.3.1.117 | k141_514_47 or k141_762_162 | -
Succinyldiaminopimelate transaminase | 2-Oxoglutarate + N-Succinyl-LL-2,6-diaminoheptanedioate <=> L-Glutamate + N-Succinyl-2-L-amino-6-oxoheptanedioate | cytosol | 2.6.1.17 | k141_1041_121 or k141_1095_204 or k141_456_101 or k141_762_57 or k141_932_62 | -
Succinyl-diaminopimelate desuccinylase | H2O + N-Succinyl-LL-2,6-diaminoheptanedioate => LL-2,6-Diaminoheptanedioate + Succinate | cytosol | 3.5.1.18 | k141_203_63 | -
Diaminopimelate epimerase | LL-2,6-Diaminoheptanedioate <=> Meso-2,6-Diaminoheptanedioate | cytosol | 5.1.1.7 | k141_839_12 | -
Diaminopimelate decarboxylase | Meso-2,6-Diaminoheptanedioate + H+ => CO2 + L-Lysine | cytosol | 4.1.1.20 | k141_514_137 | -
Lysine decarboxylase | H+ + L-Lysine => 1,5-Diaminopentane + CO2 | cytosol | 4.1.1.18 | k141_487_45 | -
L-allo-Threonine Aldolase | L-Allo-threonine => Acetaldehyde + Glycine | cytosol | - | k141_383_47 or k141_997_70 | -
Threonine synthase | H2O + O-Phospho-L-homoserine => Phosphate + L-Threonine | cytosol | 4.2.3.1 | k141_376_10 | -
Threonine aldolase | L-Threonine => Acetaldehyde + Glycine | cytosol | 4.1.2.48, 4.1.2.5 | k141_383_47 or k141_514_17 or k141_997_70 | -

Subsystem: Threonine and Lysine Metabolism